One subsystem of Automatically generated model for Zebrafish-Full-het - Zebrafish-Full-het (SimonLammmm/ad-pd-retinoid), a genome-scale metabolic model of an organism or community that the file does not name: 4 reactions.
The model file names no subsystems; reactions are grouped by the subsystem or pathway that their identifiers have in BiGG, VMH, KEGG or MetaCyc, so a group may be only a fragment of its pathway.

1. 5,6,7,8-tetrahydrofolate:NAD+ oxidoreductase [cytosol], EC 1.5.1.3
   NADH + H+ + 7,8-Dihydrofolate → NAD+ + 5,6,7,8-Tetrahydrofolate  (cytoplasm)

2. dihydrofolate:NAD+ oxidoreductase [cytosol], EC 1.5.1.3
   NAD+ + 7,8-Dihydrofolate ⇌ NADH + H+ + Folate  (cytoplasm)

3. 10-formyltetrahydrofolate:NADP+ oxidoreductase [mitochondria], EC 1.5.1.6
   H2O + NADP+ + 10-Formyltetrahydrofolate → NADPH + CO2 + H+ + 5,6,7,8-Tetrahydrofolate  (mitochondrial matrix)

4. Formate:tetrahydrofolate ligase (ADP-forming) [mitochondria], EC 6.3.4.3
   ATP + Formate + 5,6,7,8-Tetrahydrofolate → ADP + Phosphate + 10-Formyltetrahydrofolate  (mitochondrial matrix)

Subsystem: One carbon pool by folate